One subsystem of KBase model GCF_000237065.1, a genome-scale metabolic model of Pseudomonas ogarae: 6 reactions and 6 genes.
The model file names no subsystems; reactions are grouped by the subsystem or pathway that their identifiers have in BiGG, VMH, KEGG or MetaCyc, so a group may be only a fragment of its pathway.

reaction | equation | compartment | EC | gene rule | PMID
ATP:4-amino-5-hydroxymethyl-2-methylpyrimidine 5-phosphotransferase | ATP + Toxopyrimidine <-> ADP + H+ + 4-Amino-5-phosphomethyl-2-methylpyrimidine | cytosol | 2.7.1.49 | PSF113_RS56470 | -
ATP:4-amino-2-methyl-5-phosphomethylpyrimidine phosphotransferase | ATP + H+ + 4-Amino-5-phosphomethyl-2-methylpyrimidine <-> ADP + 4-Amino-2-methyl-5-diphosphomethylpyrimidine | cytosol | 2.7.4.7 | PSF113_RS56470 | -
2-methyl-4-amino-5-hydroxymethylpyrimidine-diphosphate:4-methyl-5-(2-phosphoethyl)-thiazole 2-methyl-4-aminopyridine-5-methenyltransferase | 4-Methyl-5--2-phosphoethyl-thiazole + 4-Amino-2-methyl-5-diphosphomethylpyrimidine <-> PPi + Thiamine phosphate | cytosol | 2.5.1.3 | PSF113_RS56475 | -
ATP:thiamin-phosphate phosphotransferase | ATP + H+ + Thiamine phosphate <-> ADP + TPP | cytosol | 2.7.4.16 | PSF113_RS56990 | -
glycine oxidase | Glycine -> 3 H+ + Iminoglycine | cytosol | 1.4.3.19 | PSF113_RS30300 and PSF113_RS55955 | -
1-Deoxy-D-xylulose-5-phosphate pyruvate-lyase (carboxylating) | Pyruvate + H+ + Glyceraldehyde3-phosphate -> CO2 + 1-deoxy-D-xylulose5-phosphate | cytosol | 2.2.1.7 | PSF113_RS56955 | -

Genes: PSF113_RS56475, PSF113_RS56470, PSF113_RS30300, PSF113_RS55955, PSF113_RS56955, PSF113_RS56990

Subsystem: Thiamine metabolism